pyrimidine deoxyribonucleotides de novo biosynthesis IV in Pyramidobacter piscolens W5455
Subsystem of Generated by homology with MetaCyc database (JunGeng/Microbiota-D3), a genome-scale metabolic model of Pyramidobacter piscolens W5455. It holds 3 reactions and 2 genes.

- ATP + dTDP => ADP + dTTP in the system. dTDP kinase (EC 2.7.4.6), encoded by WP_009165404.1. Rhea 27683; KEGG R02093.
- CDP + Red-Thioredoxin => dCDP + Ox-Thioredoxin + H2O in the system. CDP reductase (EC 1.17.4.1), encoded by WP_009166171.1. Rhea 28040; KEGG R02024.
- ATP + dCDP => ADP + dCTP in the system. dCDP kinase (EC 2.7.4.6), encoded by WP_009165404.1. Rhea 27679; KEGG R02326.

Genes: WP_009165404.1, WP_009166171.1